One subsystem of KBase model GCF_000011305.1, a genome-scale metabolic model of Corynebacterium efficiens YS-314: 11 reactions and 10 genes.
The model file names no subsystems; reactions are grouped by the subsystem or pathway that their identifiers have in BiGG, VMH, KEGG or MetaCyc, so a group may be only a fragment of its pathway.

reaction | equation | compartment | EC | gene rule | PMID
CoA:apo-[acyl-carrier-protein] pantetheinephosphotransferase | CoA + apo-ACP ⇌ Adenosine 3-5-bisphosphate + ACP | cytosol | 2.7.8.-, 2.7.8.7 | CE_RS11820 | -
ATP:pantothenate 4'-phosphotransferase | ATP + PAN ⇌ ADP + H+ + 4-phosphopantothenate | cytosol | 2.7.1.33 | CE_RS05390 | -
(R)-4'-Phosphopantothenate:L-cysteine ligase | CTP + L-Cysteine + 4-phosphopantothenate → PPi + CMP + 2 H+ + (R)-4'-Phosphopantothenoyl-L-cysteine | cytosol | 6.3.2.5 | CE_RS08585 | -
N-[(R)-4'-Phosphopantothenoyl]-L-cysteine carboxy-lyase | H+ + (R)-4'-Phosphopantothenoyl-L-cysteine → CO2 + Phosphopantetheine | cytosol | 4.1.1.36 | CE_RS08585 | -
ATP:pantetheine-4'-phosphate adenylyltransferase | ATP + Phosphopantetheine ⇌ PPi + Dephospho-CoA | cytosol | 2.7.7.3 | CE_RS07215 | -
ATP:dephospho-CoA 3'-phosphotransferase | ATP + Dephospho-CoA → ADP + CoA + H+ | cytosol | 2.7.1.24 | CE_RS07310 | -
(R)-4'-Phosphopantothenate:L-cysteine ligase | ATP + L-Cysteine + 4-phosphopantothenate → PPi + AMP + 2 H+ + (R)-4'-Phosphopantothenoyl-L-cysteine | cytosol | 6.3.2.5, 6.3.2.51 | CE_RS08585 | -
(R)-Pantoate:NADP+ 2-oxidoreductase | NADP + Pantoate ⇌ NADPH + H+ + 2-Dehydropantoate | cytosol | 1.1.1.169 | CE_RS06860 or CE_RS05810 | -
5,10-Methylenetetrahydrofolate:3-methyl-2-oxobutanoate hydroxymethyltransferase | H2O + 3-Methyl-2-oxobutanoate + 5-10-Methylenetetrahydrofolate ⇌ Tetrahydrofolate + 2-Dehydropantoate | cytosol | 2.1.2.11 | CE_RS00825 | -
2,3-Dihydroxy-3-methylbutanoate:NADP+ oxidoreductase (isomerizing) | NADPH + H+ + ALCTT ⇌ NADP + 2,3-Dihydroxy-isovalerate | cytosol | 1.1.1.86 | CE_RS06860 | -
2,3-Dihydroxy-3-methylbutanoate hydro-lyase | 2,3-Dihydroxy-isovalerate → H2O + 3-Methyl-2-oxobutanoate | cytosol | 4.2.1.9 | CE_RS12070 and CE_RS06835 | -

Genes: CE_RS08585, CE_RS12070, CE_RS06835, CE_RS07310, CE_RS07215, CE_RS11820, CE_RS05390, CE_RS06860, CE_RS05810, CE_RS00825

Subsystem: Pantothenate and CoA biosynthesis